AGORA2 Staphylococcus aureus M1374: Fatty acid synthesis
Organism: Staphylococcus aureus M1374
124 reactions and 11 genes.

- 2-methylpropionyl-ACP,isobutyryl-ACP + proton + Malonyl-[acyl-carrier protein] -> 4-methyl-3-oxo-pentanoyl-ACP + acyl carrier protein + Carbon dioxide in the cytosol. 2-methylpropionyl-ACPmalonyl-[acyl-carrier-protein] C-acyltransferase (decarboxylating) (EC 2.3.1.41), encoded by WWO_RS08475 and WWO_RS08480.
- 4-methyl-3-oxo-pentanoyl-ACP + proton + Nicotinamide adenine dinucleotide phosphate - reduced <-> 4-methyl-3-hydroxy-pentanoyl-ACP + Nicotinamide adenine dinucleotide phosphate in the cytosol. 4-methyl-3-oxo-pentanoyl-ACPNADP+ oxidoreductase (EC 1.1.1.100), encoded by WWO_RS09700.
- 3-methylbutanoyl-ACP,isovaleryl-ACP + proton + Malonyl-[acyl-carrier protein] -> 5-methyl-3-oxo-hexanoyl-ACP + acyl carrier protein + Carbon dioxide in the cytosol. 3-methylbutanoyl-ACPmalonyl-[acyl-carrier-protein] C-acyltransferase (decarboxylating) (EC 2.3.1.41), encoded by WWO_RS08480 and WWO_RS08475.
- 5-methyl-3-oxo-hexanoyl-ACP + proton + Nicotinamide adenine dinucleotide phosphate - reduced <-> 5-methyl-3-hydroxy-hexanoyl-ACP + Nicotinamide adenine dinucleotide phosphate in the cytosol. 5-methyl-3-oxo-hexanoyl-ACPNADP+ oxidoreductase (EC 1.1.1.100), encoded by WWO_RS09700.
- 5-methyl-3-hydroxy-hexanoyl-ACP -> 5-methyl-trans-hex-2-enoyl-ACP + Water in the cytosol. 5-methyl-3-hydroxy-hexanoyl-ACP hydro-lyase (EC 4.2.1.59), no gene assigned.
- 5-methyl-trans-hex-2-enoyl-ACP + proton + Nicotinamide adenine dinucleotide - reduced -> 5-methyl-hexanoyl-ACP + Nicotinamide adenine dinucleotide in the cytosol. 5-methyl-trans-hex-2-enoyl-ACPNAD+ oxidoreductase (A-specific) (EC 1.3.1.9), encoded by WWO_RS08610.
- 5-methyl-hexanoyl-ACP + proton + Malonyl-[acyl-carrier protein] -> 7-methyl-3-oxo-octanoyl-ACP + acyl carrier protein + Carbon dioxide in the cytosol. 5-methyl-hexanoyl-ACPmalonyl-[acyl-carrier-protein] C-acyltransferase (decarboxylating) (EC 2.3.1.41), encoded by WWO_RS08475 and WWO_RS08480.
- 7-methyl-3-oxo-octanoyl-ACP + proton + Nicotinamide adenine dinucleotide phosphate - reduced <-> 7-methyl-3-hydroxy-octanoyl-ACP + Nicotinamide adenine dinucleotide phosphate in the cytosol. 7-methyl-3-oxo-octanoyl-ACPNADP+ oxidoreductase (EC 1.1.1.100), encoded by WWO_RS09700.
- 7-methyl-3-hydroxy-octanoyl-ACP -> 7-methyl-trans-oct-2-enoyl-ACP + Water in the cytosol. 7-methyl-3-hydroxy-octanoyl-ACP hydro-lyase (EC 4.2.1.59), no gene assigned.
- 7-methyl-trans-oct-2-enoyl-ACP + proton + Nicotinamide adenine dinucleotide - reduced -> 7-methyl-octanoyl-ACP + Nicotinamide adenine dinucleotide in the cytosol. 7-methyl-trans-oct-2-enoyl-ACPNAD+ oxidoreductase (A-specific) (EC 1.3.1.9), encoded by WWO_RS08610.
- 7-methyl-octanoyl-ACP + proton + Malonyl-[acyl-carrier protein] -> 9-methyl-3-oxo-decanoyl-ACP + acyl carrier protein + Carbon dioxide in the cytosol. 7-methyl-octanoyl-ACPmalonyl-[acyl-carrier-protein] C-acyltransferase (decarboxylating) (EC 2.3.1.41), encoded by WWO_RS08480 and WWO_RS08475.
- 9-methyl-3-oxo-decanoyl-ACP + proton + Nicotinamide adenine dinucleotide phosphate - reduced <-> 9-methyl-3-hydroxy-decanoyl-ACP + Nicotinamide adenine dinucleotide phosphate in the cytosol. 9-methyl-3-oxo-decanoyl-ACPNADP+ oxidoreductase (EC 1.1.1.100), encoded by WWO_RS09700.
- 9-methyl-3-hydroxy-decanoyl-ACP -> 9-methyl-trans-dec-2-enoyl-ACP + Water in the cytosol. 9-methyl-3-hydroxy-decanoyl-ACP hydro-lyase (EC 4.2.1.59), no gene assigned.
- 9-methyl-trans-dec-2-enoyl-ACP + proton + Nicotinamide adenine dinucleotide - reduced -> 9-methyl-decanoyl-ACP + Nicotinamide adenine dinucleotide in the cytosol. 9-methyl-trans-dec-2-enoyl-ACPNAD+ oxidoreductase (A-specific) (EC 1.3.1.9), encoded by WWO_RS08610.
- 9-methyl-decanoyl-ACP + proton + Malonyl-[acyl-carrier protein] -> 11-methyl-3-oxo-dodecanoyl-ACP + acyl carrier protein + Carbon dioxide in the cytosol. 9-methyl-decanoyl-ACPmalonyl-[acyl-carrier-protein] C-acyltransferase (decarboxylating) (EC 2.3.1.41), encoded by WWO_RS08480 and WWO_RS08475.
- 11-methyl-3-oxo-dodecanoyl-ACP + proton + Nicotinamide adenine dinucleotide phosphate - reduced <-> 11-methyl-3-hydroxy-dodecanoyl-ACP + Nicotinamide adenine dinucleotide phosphate in the cytosol. 11-methyl-3-oxo-dodecanoyl-ACPNADP+ oxidoreductase (EC 1.1.1.100), encoded by WWO_RS09700.
- 11-methyl-3-hydroxy-dodecanoyl-ACP -> 11-methyl-trans-dodec-2-enoyl-ACP + Water in the cytosol. 11-methyl-3-hydroxy-dodecanoyl-ACP hydro-lyase (EC 4.2.1.59), no gene assigned.
- 11-methyl-trans-dodec-2-enoyl-ACP + proton + Nicotinamide adenine dinucleotide - reduced -> 11-methyl-dodecanoyl-ACP + Nicotinamide adenine dinucleotide in the cytosol. 11-methyl-trans-dodec-2-enoyl-ACPNAD+ oxidoreductase (A-specific) (EC 1.3.1.9), encoded by WWO_RS08610.
- 11-methyl-dodecanoyl-ACP + proton + Malonyl-[acyl-carrier protein] -> 13-methyl-3-oxo-tetra-decanoyl-ACP + acyl carrier protein + Carbon dioxide in the cytosol. 11-methyl-dodecanoyl-ACPmalonyl-[acyl-carrier-protein] C-acyltransferase (decarboxylating) (EC 2.3.1.41), encoded by WWO_RS08475 and WWO_RS08480.
- 13-methyl-3-oxo-tetra-decanoyl-ACP + proton + Nicotinamide adenine dinucleotide phosphate - reduced <-> 13-methyl-3-hydroxy-tetra-decanoyl-ACP + Nicotinamide adenine dinucleotide phosphate in the cytosol. 13-methyl-3-oxo-tetra-decanoyl-ACPNADP+ oxidoreductase (EC 1.1.1.100), encoded by WWO_RS09700.
- 13-methyl-3-hydroxy-tetra-decanoyl-ACP -> 13-methyl-trans-tetra-dec-2-enoyl-ACP + Water in the cytosol. 13-methyl-3-hydroxy-tetra-decanoyl-ACP hydro-lyase (EC 4.2.1.59), no gene assigned.
- 13-methyl-trans-tetra-dec-2-enoyl-ACP + proton + Nicotinamide adenine dinucleotide - reduced -> 13-methyl-tetra-decanoyl-ACP + Nicotinamide adenine dinucleotide in the cytosol. 13-methyl-trans-tetra-dec-2-enoyl-ACPNAD+ oxidoreductase (A-specific) (EC 1.3.1.9), encoded by WWO_RS08610.
- 13-methyl-tetra-decanoyl-ACP + proton + Malonyl-[acyl-carrier protein] -> 15-methyl-3-oxo-hexa-decanoyl-ACP + acyl carrier protein + Carbon dioxide in the cytosol. 13-methyl-tetra-decanoyl-ACPmalonyl-[acyl-carrier-protein] C-acyltransferase (decarboxylating) (EC 2.3.1.41), encoded by WWO_RS08480 and WWO_RS08475.
- 15-methyl-3-oxo-hexa-decanoyl-ACP + proton + Nicotinamide adenine dinucleotide phosphate - reduced <-> 15-methyl-3-hydroxy-hexa-decanoyl-ACP + Nicotinamide adenine dinucleotide phosphate in the cytosol. 15-methyl-3-oxo-hexa-decanoyl-ACPNADP+ oxidoreductase (EC 1.1.1.100), encoded by WWO_RS09700.
- 15-methyl-3-hydroxy-hexa-decanoyl-ACP -> 15-methyl-trans-hexa-dec-2-enoyl-ACP + Water in the cytosol. 15-methyl-3-hydroxy-hexa-decanoyl-ACP hydro-lyase (EC 4.2.1.59), no gene assigned.
- 15-methyl-trans-hexa-dec-2-enoyl-ACP + proton + Nicotinamide adenine dinucleotide - reduced -> 15-methyl-hexa-decanoyl-ACP + Nicotinamide adenine dinucleotide in the cytosol. 15-methyl-trans-hexa-dec-2-enoyl-ACPNAD+ oxidoreductase (A-specific) (EC 1.3.1.9), encoded by WWO_RS08610.
- 2-methylbutanoyl-ACP,2-methylbutyryl-ACP + proton + Malonyl-[acyl-carrier protein] -> 4-methyl-3-oxo-hexanoyl-ACP + acyl carrier protein + Carbon dioxide in the cytosol. 4-methyl-3-oxo-hexanoyl-ACPmalonyl-[acyl-carrier-protein] C-acyltransferase (decarboxylating) (EC 2.3.1.41), encoded by WWO_RS08475 and WWO_RS08480.
- 4-methyl-3-oxo-hexanoyl-ACP + proton + Nicotinamide adenine dinucleotide phosphate - reduced <-> 4-methyl-3-hydroxy-hexanoyl-ACP + Nicotinamide adenine dinucleotide phosphate in the cytosol. 4-methyl-3-oxo-hexanoyl-ACPNADP+ oxidoreductase (EC 1.1.1.100), encoded by WWO_RS09700.
- 4-methyl-3-hydroxy-hexanoyl-ACP -> 4-methyl-trans-hex-2-enoyl-ACP + Water in the cytosol. 4-methyl-3-hydroxy-hexanoyl-ACP hydro-lyase (EC 4.2.1.59), no gene assigned.
- 4-methyl-trans-hex-2-enoyl-ACP + proton + Nicotinamide adenine dinucleotide - reduced -> 4-methyl-hexanoyl-ACP + Nicotinamide adenine dinucleotide in the cytosol. 4-methyl-trans-hex-2-enoyl-ACPNAD+ oxidoreductase (A-specific) (EC 1.3.1.9), encoded by WWO_RS08610.
- 4-methyl-hexanoyl-ACP + proton + Malonyl-[acyl-carrier protein] -> 6-methyl-3-oxo-octanoyl-ACP + acyl carrier protein + Carbon dioxide in the cytosol. 4-methyl-hexanoyl-ACPmalonyl-[acyl-carrier-protein] C-acyltransferase (decarboxylating) (EC 2.3.1.41), encoded by WWO_RS08475 and WWO_RS08480.
- 6-methyl-3-oxo-octanoyl-ACP + proton + Nicotinamide adenine dinucleotide phosphate - reduced <-> 6-methyl-3-hydroxy-octanoyl-ACP + Nicotinamide adenine dinucleotide phosphate in the cytosol. 6-methyl-3-oxo-octanoyl-ACPNADP+ oxidoreductase (EC 1.1.1.100), encoded by WWO_RS09700.
- 6-methyl-3-hydroxy-octanoyl-ACP -> 6-methyl-trans-oct-2-enoyl-ACP + Water in the cytosol. 6-methyl-3-hydroxy-octanoyl-ACP hydro-lyase (EC 4.2.1.59), no gene assigned.
- 6-methyl-trans-oct-2-enoyl-ACP + proton + Nicotinamide adenine dinucleotide - reduced -> 6-methyl-octanoyl-ACP + Nicotinamide adenine dinucleotide in the cytosol. 6-methyl-trans-oct-2-enoyl-ACPNAD+ oxidoreductase (A-specific) (EC 1.3.1.9), encoded by WWO_RS08610.
- 6-methyl-octanoyl-ACP + proton + Malonyl-[acyl-carrier protein] -> 8-methyl-3-oxo-decanoyl-ACP + acyl carrier protein + Carbon dioxide in the cytosol. 6-methyl-octanoyl-ACPmalonyl-[acyl-carrier-protein] C-acyltransferase (decarboxylating) (EC 2.3.1.41), encoded by WWO_RS08480 and WWO_RS08475.
- 8-methyl-3-oxo-decanoyl-ACP + proton + Nicotinamide adenine dinucleotide phosphate - reduced <-> 8-methyl-3-hydroxy-decanoyl-ACP + Nicotinamide adenine dinucleotide phosphate in the cytosol. 8-methyl-3-oxo-decanoyl-ACPNADP+ oxidoreductase (EC 1.1.1.100), encoded by WWO_RS09700.
- 8-methyl-3-hydroxy-decanoyl-ACP -> 8-methyl-trans-dec-2-enoyl-ACP + Water in the cytosol. 8-methyl-3-hydroxy-decanoyl-ACP hydro-lyase (EC 4.2.1.59), no gene assigned.
- 8-methyl-trans-dec-2-enoyl-ACP + proton + Nicotinamide adenine dinucleotide - reduced -> 8-methyl-decanoyl-ACP + Nicotinamide adenine dinucleotide in the cytosol. 8-methyl-trans-dec-2-enoyl-ACPNAD+ oxidoreductase (A-specific) (EC 1.3.1.9), encoded by WWO_RS08610.
- 8-methyl-decanoyl-ACP + proton + Malonyl-[acyl-carrier protein] -> 10-methyl-3-oxo-dodecanoyl-ACP + acyl carrier protein + Carbon dioxide in the cytosol. 8-methyl-decanoyl-ACPmalonyl-[acyl-carrier-protein] C-acyltransferase (decarboxylating) (EC 2.3.1.41), encoded by WWO_RS08480 and WWO_RS08475.
- 10-methyl-3-oxo-dodecanoyl-ACP + proton + Nicotinamide adenine dinucleotide phosphate - reduced <-> 10-methyl-3-hydroxy-dodecanoyl-ACP + Nicotinamide adenine dinucleotide phosphate in the cytosol. 10-methyl-3-oxo-dodecanoyl-ACPNADP+ oxidoreductase (EC 1.1.1.100), encoded by WWO_RS09700.
- 10-methyl-3-hydroxy-dodecanoyl-ACP -> 10-methyl-trans-dodec-2-enoyl-ACP + Water in the cytosol. 10-methyl-3-hydroxy-dodecanoyl-ACP hydro-lyase (EC 4.2.1.59), no gene assigned.
- 10-methyl-trans-dodec-2-enoyl-ACP + proton + Nicotinamide adenine dinucleotide - reduced -> 10-methyl-dodecanoyl-ACP + Nicotinamide adenine dinucleotide in the cytosol. 10-methyl-trans-dodec-2-enoyl-ACPNAD+ oxidoreductase (A-specific) (EC 1.3.1.9), encoded by WWO_RS08610.
- 10-methyl-dodecanoyl-ACP + proton + Malonyl-[acyl-carrier protein] -> 12-methyl-3-oxo-tetra-decanoyl-ACP + acyl carrier protein + Carbon dioxide in the cytosol. 10-methyl-dodecanoyl-ACPmalonyl-[acyl-carrier-protein] C-acyltransferase (decarboxylating) (EC 2.3.1.41), encoded by WWO_RS08475 and WWO_RS08480.
- 12-methyl-3-oxo-tetra-decanoyl-ACP + proton + Nicotinamide adenine dinucleotide phosphate - reduced <-> 12-methyl-3-hydroxy-tetra-decanoyl-ACP + Nicotinamide adenine dinucleotide phosphate in the cytosol. 12-methyl-3-oxo-tetra-decanoyl-ACPNADP+ oxidoreductase (EC 1.1.1.100), encoded by WWO_RS09700.
- 12-methyl-3-hydroxy-tetra-decanoyl-ACP -> 12-methyl-trans-tetra-dec-2-enoyl-ACP + Water in the cytosol. 12-methyl-3-hydroxy-tetra-decanoyl-ACP hydro-lyase (EC 4.2.1.59), no gene assigned.
- 12-methyl-trans-tetra-dec-2-enoyl-ACP + proton + Nicotinamide adenine dinucleotide - reduced -> 12-methyl-tetra-decanoyl-ACP + Nicotinamide adenine dinucleotide in the cytosol. 12-methyl-trans-tetra-dec-2-enoyl-ACPNAD+ oxidoreductase (A-specific) (EC 1.3.1.9), encoded by WWO_RS08610.
- 12-methyl-tetra-decanoyl-ACP + proton + Malonyl-[acyl-carrier protein] -> 14-methyl-3-oxo-hexa-decanoyl-ACP + acyl carrier protein + Carbon dioxide in the cytosol. 12-methyl-tetra-decanoyl-ACPmalonyl-[acyl-carrier-protein] C-acyltransferase (decarboxylating) (EC 2.3.1.41), encoded by WWO_RS08475 and WWO_RS08480.
- 14-methyl-3-oxo-hexa-decanoyl-ACP + proton + Nicotinamide adenine dinucleotide phosphate - reduced <-> 14-methyl-3-hydroxy-hexa-decanoyl-ACP + Nicotinamide adenine dinucleotide phosphate in the cytosol. 14-methyl-3-oxo-hexa-decanoyl-ACPNADP+ oxidoreductase (EC 1.1.1.100), encoded by WWO_RS09700.
- 14-methyl-3-hydroxy-hexa-decanoyl-ACP -> 14-methyl-trans-hexa-dec-2-enoyl-ACP + Water in the cytosol. 14-methyl-3-hydroxy-hexa-decanoyl-ACP hydro-lyase (EC 4.2.1.59), no gene assigned.
- 14-methyl-trans-hexa-dec-2-enoyl-ACP + proton + Nicotinamide adenine dinucleotide - reduced -> 14-methyl-hexa-decanoyl-ACP + Nicotinamide adenine dinucleotide in the cytosol. 14-methyl-trans-hexa-dec-2-enoyl-ACPNAD+ oxidoreductase (A-specific) (EC 1.3.1.9), encoded by WWO_RS08610.
- proton + Nicotinamide adenine dinucleotide - reduced + trans-Oct-2-enoyl-CoA -> Nicotinamide adenine dinucleotide + Octanoyl-CoA (n-C8:0CoA) in the cytosol. acyl-CoA dehydrogenase (octanoyl-CoA), reversed (EC 1.3.8.7, 1.3.8.8), encoded by WWO_RS04655 or WWO_RS15215.
- trans-Dec-2-enoyl-CoA + proton + Nicotinamide adenine dinucleotide - reduced -> Decanoyl-CoA (n-C10:0CoA) + Nicotinamide adenine dinucleotide in the cytosol. acyl-CoA dehydrogenase (decanoyl-CoA), reversed (EC 1.3.8.7, 1.3.8.8), encoded by WWO_RS15215 or WWO_RS04655.
- trans-Dodec-2-enoyl-CoA + proton + Nicotinamide adenine dinucleotide - reduced -> Dodecanoyl-CoA (n-C12:0CoA) + Nicotinamide adenine dinucleotide in the cytosol. acyl-CoA dehydrogenase (dodecanoyl-CoA), reversed (EC 1.3.8.7, 1.3.8.8), encoded by WWO_RS04655 or WWO_RS15215.
- proton + Nicotinamide adenine dinucleotide - reduced + trans-Tetradec-2-enoyl-CoA -> Nicotinamide adenine dinucleotide + Tetradecanoyl-CoA (n-C14:0CoA) in the cytosol. acyl-CoA dehydrogenase (tetradecanoyl-CoA), reversed (EC 1.3.8.7, 1.3.8.8), encoded by WWO_RS04655 or WWO_RS15215.
- proton + trans-Hexadec-2-enoyl-CoA + Nicotinamide adenine dinucleotide - reduced -> Nicotinamide adenine dinucleotide + Palmitoyl-CoA (n-C16:0CoA) in the cytosol. acyl-CoA dehydrogenase (hexadecanoyl-CoA), irreversible (EC 1.3.8.7, 1.3.8.8), encoded by WWO_RS04655 or WWO_RS15215.
- 10-methyl-trans-undec-2-enoyl-ACP + proton + Nicotinamide adenine dinucleotide - reduced -> 10-methyl-undecanoyl-ACP + Nicotinamide adenine dinucleotide in the cytosol. 10-methyl-trans-undec-2-enoyl-ACPNAD+ oxidoreductase (A-specific) (EC 1.3.1.9), encoded by WWO_RS08610.
- 10-methyl-undecanoyl-ACP + proton + Malonyl-[acyl-carrier protein] -> 12-methyl-3-oxo-tridecanoyl-ACP + acyl carrier protein + Carbon dioxide in the cytosol. 10-methyl-undecanoyl-ACPmalonyl-[acyl-carrier-protein] C-acyltransferase (decarboxylating) (EC 2.3.1.41), encoded by WWO_RS08475 and WWO_RS08480.
- 12-methyl-3-oxo-tridecanoyl-ACP + proton + Nicotinamide adenine dinucleotide phosphate - reduced <-> 12-methyl-3-hydroxy-tridecanoyl-ACP + Nicotinamide adenine dinucleotide phosphate in the cytosol. 12-methyl-3-oxo-tridecanoyl-ACPNADP+ oxidoreductase (EC 1.1.1.100), encoded by WWO_RS09700.
- 12-methyl-trans-tridec-2-enoyl-ACP + proton + Nicotinamide adenine dinucleotide - reduced -> 12-methyl-tridecanoyl-ACP + Nicotinamide adenine dinucleotide in the cytosol. 12-methyl-trans-tridec-2-enoyl-ACPNAD+ oxidoreductase (A-specific) (EC 1.3.1.9), encoded by WWO_RS08610.
- 12-methyl-tridecanoyl-ACP + proton + Malonyl-[acyl-carrier protein] -> 14-methyl-3-oxo-pentadecanoyl-ACP + acyl carrier protein + Carbon dioxide in the cytosol. 12-methyl-tridecanoyl-ACPmalonyl-[acyl-carrier-protein] C-acyltransferase (decarboxylating) (EC 2.3.1.41), encoded by WWO_RS08480 and WWO_RS08475.
- 14-methyl-3-oxo-pentadecanoyl-ACP + proton + Nicotinamide adenine dinucleotide phosphate - reduced <-> 14-methyl-3-hydroxy-pentadecanoyl-ACP + Nicotinamide adenine dinucleotide phosphate in the cytosol. 14-methyl-3-oxo-pentadecanoyl-ACPNADP+ oxidoreductase (EC 1.1.1.100), encoded by WWO_RS09700.
- 14-methyl-trans-pentadec-2-enoyl-ACP + proton + Nicotinamide adenine dinucleotide - reduced -> 14-methyl-pentadecanoyl-ACP + Nicotinamide adenine dinucleotide in the cytosol. 14-methyl-trans-pentadec-2-enoyl-ACPNAD+ oxidoreductase (A-specific) (EC 1.3.1.9), encoded by WWO_RS08610.
- 4-methyl-trans-pent-2-enoyl-ACP + proton + Nicotinamide adenine dinucleotide - reduced -> 4-methyl-pentanoyl-ACP + Nicotinamide adenine dinucleotide in the cytosol. 4-methyl-trans-pent-2-enoyl-ACPNAD+ oxidoreductase (A-specific) (EC 1.3.1.9), encoded by WWO_RS08610.
- 4-methyl-pentanoyl-ACP + proton + Malonyl-[acyl-carrier protein] -> 6-methyl-3-oxo-heptanoyl-ACP + acyl carrier protein + Carbon dioxide in the cytosol. 4-methyl-pentanoyl-ACPmalonyl-[acyl-carrier-protein] C-acyltransferase (decarboxylating) (EC 2.3.1.41), encoded by WWO_RS08475 and WWO_RS08480.
- 6-methyl-3-oxo-heptanoyl-ACP + proton + Nicotinamide adenine dinucleotide phosphate - reduced <-> 6-methyl-3-hydroxy-heptanoyl-ACP + Nicotinamide adenine dinucleotide phosphate in the cytosol. 6-methyl-3-oxo-heptanoyl-ACPNADP+ oxidoreductase (EC 1.1.1.100), encoded by WWO_RS09700.
- 6-methyl-trans-hept-2-enoyl-ACP + proton + Nicotinamide adenine dinucleotide - reduced -> 6-methyl-heptanoyl-ACP + Nicotinamide adenine dinucleotide in the cytosol. 6-methyl-trans-hept-2-enoyl-ACPNAD+ oxidoreductase (A-specific) (EC 1.3.1.9), encoded by WWO_RS08610.
- 6-methyl-heptanoyl-ACP + proton + Malonyl-[acyl-carrier protein] -> 8-methyl-3-oxo-nonanoyl-ACP + acyl carrier protein + Carbon dioxide in the cytosol. 6-methyl-heptanoyl-ACPmalonyl-[acyl-carrier-protein] C-acyltransferase (decarboxylating) (EC 2.3.1.41), encoded by WWO_RS08480 and WWO_RS08475.
- 8-methyl-3-oxo-nonanoyl-ACP + proton + Nicotinamide adenine dinucleotide phosphate - reduced <-> 8-methyl-3-hydroxy-nonanoyl-ACP + Nicotinamide adenine dinucleotide phosphate in the cytosol. 8-methyl-3-oxo-nonanoyl-ACPNADP+ oxidoreductase (EC 1.1.1.100), encoded by WWO_RS09700.
- 8-methyl-trans-non-2-enoyl-ACP + proton + Nicotinamide adenine dinucleotide - reduced -> 8-methyl-nonanoyl-ACP + Nicotinamide adenine dinucleotide in the cytosol. 8-methyl-trans-non-2-enoyl-ACPNAD+ oxidoreductase (A-specific) (EC 1.3.1.9), encoded by WWO_RS08610.
- 8-methyl-nonanoyl-ACP + proton + Malonyl-[acyl-carrier protein] -> 10-methyl-3-oxo-undecanoyl-ACP + acyl carrier protein + Carbon dioxide in the cytosol. 8-methyl-nonanoyl-ACPmalonyl-[acyl-carrier-protein] C-acyltransferase (decarboxylating) (EC 2.3.1.41), encoded by WWO_RS08480 and WWO_RS08475.
- 10-methyl-3-oxo-undecanoyl-ACP + proton + Nicotinamide adenine dinucleotide phosphate - reduced <-> 10-methyl-3-hydroxy-undecanoyl-ACP + Nicotinamide adenine dinucleotide phosphate in the cytosol. 10-methyl-3-oxo-undecanoyl-ACPNADP+ oxidoreductase (EC 1.1.1.100), encoded by WWO_RS09700.
- 2-methylcrotonoyl-CoA(4-) + Water <-> (2S,3S)-3-hydroxy-2-methylbutanoyl-CoA(4-) in the cytosol. 2-Methylprop-2-enoyl-CoA (2-Methylbut-2-enoyl-CoA) (EC 4.2.1.17), encoded by WWO_RS04935.
- (2S,3S)-3-hydroxy-2-methylbutanoyl-CoA(4-) + Nicotinamide adenine dinucleotide <-> 2-methylacetoacetyl-CoA(4-) + proton + Nicotinamide adenine dinucleotide - reduced in the cytosol. 3-hydroxyacyl-CoA dehydrogenase (2-Methylacetoacetyl-CoA) (EC 1.1.1.35), encoded by (WWO_RS15520 or WWO_RS04935) and WWO_RS04935.
- ATP + Coenzyme A + tetradecanoate (n-C14:0) -> AMP + Diphosphate + Tetradecanoyl-CoA (n-C14:0CoA) in the cytosol. Fatty-Acid- Coenzyme A Ligase (Tetradecanoate) (EC 6.2.1.3), encoded by WWO_RS06690 or WWO_RS04675 or WWO_RS04945.
- ATP + Coenzyme A + Hexadecanoate (n-C16:0) -> AMP + Palmitoyl-CoA (n-C16:0CoA) + Diphosphate in the cytosol. C160 Fatty Acid Activation (EC 6.2.1.3), encoded by WWO_RS04945 or WWO_RS04675 or WWO_RS06690.
- ATP + Coenzyme A + Hexadecenoate (n-C16:1) <-> AMP + Hexadecenoyl-CoA (n-C16:1CoA) + Diphosphate in the cytosol. Fatty-Acid- Coenzyme A Ligase (Hexadecenoate), encoded by WWO_RS06690 or WWO_RS04675 or WWO_RS04945.
- ATP + Coenzyme A + octadecanoate (n-C18:0) -> AMP + Diphosphate + Stearoyl-CoA (n-C18:0CoA) in the cytosol. C180 Fatty Acid Activation (EC 6.2.1.3), encoded by WWO_RS04945 or WWO_RS04675 or WWO_RS06690.
- ATP + Coenzyme A + octadecenoate (n-C18:1) -> AMP + Octadecenoyl-CoA (n-C18:1CoA) + Diphosphate in the cytosol. C181 Fatty Acid Activation (EC 6.2.1.3), encoded by WWO_RS04675 or WWO_RS04945 or WWO_RS06690.
- ATP + Coenzyme A + Fatty acid (Anteiso-C15:0) <-> fa4coa,Anteiso-C15:0 CoA Anteisopentadecanoyl-CoA + AMP + Diphosphate in the cytosol. fatty-acid--CoA ligase (ANTEISO15) (EC 6.2.1.3), encoded by WWO_RS04945 or WWO_RS04675 or WWO_RS06690.
- ATP + Coenzyme A + Fatty acid (Anteiso-C17:0) <-> fa12coa,Anteiso-C17:0 CoA Anteisoheptadecanoyl-CoA + AMP + Diphosphate in the cytosol. fatty-acid--CoA ligase (ANTEISO17) (EC 6.2.1.3), encoded by WWO_RS04675 or WWO_RS04945 or WWO_RS06690.
- ATP + Coenzyme A + Fatty acid (Iso-C14:0) <-> AMP + fa1coa,Iso-C14:0 CoA Isotetradecanoyl-CoA + Diphosphate in the cytosol. fatty-acid--CoA ligase (ISO14) (EC 6.2.1.3), encoded by WWO_RS06690 or WWO_RS04675 or WWO_RS04945.
- ATP + Coenzyme A + Fatty acid (Iso-C15:0) <-> AMP + fa3coa,Iso-C15:0 CoA Isopentadecanoyl-CoA + Diphosphate in the cytosol. fatty-acid--CoA ligase (ISO15) (EC 6.2.1.3), encoded by WWO_RS06690 or WWO_RS04945 or WWO_RS04675.
- ATP + Coenzyme A + Fatty acid (iso-C16:0) <-> AMP + fa6coa,Iso-C16:0 CoA Isohexadecanoyl-CoA + Diphosphate in the cytosol. fatty-acid--CoA ligase (ISO16) (EC 6.2.1.3), encoded by WWO_RS04675 or WWO_RS04945 or WWO_RS06690.
- ATP + Coenzyme A + Fatty acid (Iso-C17:0) <-> AMP + fa11coa, Iso-C17:0 CoA Isoheptadecanoyl-CoA + Diphosphate in the cytosol. fatty-acid--CoA ligase (ISO17) (EC 6.2.1.3), encoded by WWO_RS06690 or WWO_RS04945 or WWO_RS04675.
- Acetoacetyl-CoA + proton + Nicotinamide adenine dinucleotide - reduced <-> (S)-3-hydroxybutanoyl-CoA(4-) + Nicotinamide adenine dinucleotide in the cytosol. 3-hydroxyacyl-CoA dehydrogenase (acetoacetyl-CoA) (EC 1.1.1.35), encoded by WWO_RS04935 and (WWO_RS15520 or WWO_RS04935).
- 3-Oxohexanoyl-CoA + proton + Nicotinamide adenine dinucleotide - reduced <-> (S)-3-Hydroxyhexanoyl-CoA + Nicotinamide adenine dinucleotide in the cytosol. 3-hydroxyacyl-CoA dehydrogenase (3-oxohexanoyl-CoA) (EC 1.1.1.35), encoded by (WWO_RS15520 or WWO_RS04935) and WWO_RS04935.
- 3-Oxooctanoyl-CoA + proton + Nicotinamide adenine dinucleotide - reduced <-> (S)-3-Hydroxyoctanoyl-CoA + Nicotinamide adenine dinucleotide in the cytosol. 3-hydroxyacyl-CoA dehydrogenase (3-oxooctanoyl-CoA) (EC 1.1.1.35), encoded by (WWO_RS04935 or WWO_RS15520) and WWO_RS04935.
- 3-Oxodecanoyl-CoA + proton + Nicotinamide adenine dinucleotide - reduced <-> (S)-3-Hydroxydecanoyl-CoA + Nicotinamide adenine dinucleotide in the cytosol. 3-hydroxyacyl-CoA dehydrogenase (3-oxodecanoyl-CoA) (EC 1.1.1.35), encoded by WWO_RS04935 and (WWO_RS04935 or WWO_RS15520).
- 3-Oxododecanoyl-CoA + proton + Nicotinamide adenine dinucleotide - reduced <-> (S)-3-Hydroxydodecanoyl-CoA + Nicotinamide adenine dinucleotide in the cytosol. 3-hydroxyacyl-CoA dehydrogenase (3-oxododecanoyl-CoA) (EC 1.1.1.35), encoded by WWO_RS04935 and (WWO_RS04935 or WWO_RS15520).
- 3-Oxotetradecanoyl-CoA + proton + Nicotinamide adenine dinucleotide - reduced <-> (S)-3-Hydroxytetradecanoyl-CoA + Nicotinamide adenine dinucleotide in the cytosol. 3-hydroxyacyl-CoA dehydrogenase (3-oxotetradecanoyl-CoA) (EC 1.1.1.35), encoded by WWO_RS04935 and (WWO_RS15520 or WWO_RS04935).
- 3-oxopalmitoyl-CoA(4-) + proton + Nicotinamide adenine dinucleotide - reduced <-> (S)-3-Hydroxyhexadecanoyl-CoA + Nicotinamide adenine dinucleotide in the cytosol. 3-hydroxyacyl-CoA dehydrogenase (3-oxohexadecanoyl-CoA) (EC 1.1.1.35), encoded by WWO_RS04935 and (WWO_RS04935 or WWO_RS15520).
- (3S)-3-Hydroxyadipyl-CoA + Nicotinamide adenine dinucleotide -> proton + Nicotinamide adenine dinucleotide - reduced + 3-Oxoadipyl-CoA in the cytosol. 3-hydroxyadipyl-CoA dehydrogenase (NADH) (EC 1.1.1.35), encoded by WWO_RS04935 and (WWO_RS15520 or WWO_RS04935).
- Acetyl-ACP + proton + Malonyl-[acyl-carrier protein] -> acyl carrier protein + Acetoacetyl-ACP + Carbon dioxide in the cytosol. beta-ketoacyl-ACP synthase (EC 2.3.1.41), encoded by WWO_RS08475 and WWO_RS08480.
- Acetoacetyl-ACP + proton + Nicotinamide adenine dinucleotide phosphate - reduced <-> (3R)-3-Hydroxyacyl-[acyl-carrier protein] + Nicotinamide adenine dinucleotide phosphate in the cytosol. 3-oxoacyl-[acyl-carrier-protein] reductase (n-C4:0) (EC 1.1.1.100), encoded by WWO_RS09700.
- (3R)-3-Hydroxyacyl-[acyl-carrier protein] -> But-2-enoyl-[acyl-carrier protein] + Water in the cytosol. 3-hydroxyacyl-[acyl-carrier-protein] dehydratase (n-C4:0) (EC 4.2.1.59), no gene assigned.
- But-2-enoyl-[acyl-carrier protein] + proton + Nicotinamide adenine dinucleotide - reduced -> Butyryl-ACP (n-C4:0ACP) + Nicotinamide adenine dinucleotide in the cytosol. enoyl-[acyl-carrier-protein] reductase (NADH) (n-C4:0) (EC 1.3.1.9), encoded by WWO_RS08610.
- Butyryl-ACP (n-C4:0ACP) + proton + Malonyl-[acyl-carrier protein] -> 3-Oxohexanoyl-[acyl-carrier protein] + acyl carrier protein + Carbon dioxide in the cytosol. 3-oxoacyl-[acyl-carrier-protein] synthase (n-C6:0) (EC 2.3.1.41), encoded by WWO_RS08480 and WWO_RS08475.
- 3-Oxohexanoyl-[acyl-carrier protein] + proton + Nicotinamide adenine dinucleotide phosphate - reduced <-> (R)-3-Hydroxyhexanoyl-[acyl-carrier protein] + Nicotinamide adenine dinucleotide phosphate in the cytosol. 3-oxoacyl-[acyl-carrier-protein] reductase (n-C6:0) (EC 1.1.1.100), encoded by WWO_RS09700.
- (R)-3-Hydroxyhexanoyl-[acyl-carrier protein] -> Water + trans-Hex-2-enoyl-[acyl-carrier protein] in the cytosol. 3-hydroxyacyl-[acyl-carrier-protein] dehydratase (n-C6:0) (EC 4.2.1.59), no gene assigned.
- proton + Nicotinamide adenine dinucleotide - reduced + trans-Hex-2-enoyl-[acyl-carrier protein] -> Hexanoyl-ACP (n-C6:0ACP) + Nicotinamide adenine dinucleotide in the cytosol. enoyl-[acyl-carrier-protein] reductase (NADH) (n-C6:0) (EC 1.3.1.9), encoded by WWO_RS08610.
- proton + Hexanoyl-ACP (n-C6:0ACP) + Malonyl-[acyl-carrier protein] -> 3-Oxooctanoyl-[acyl-carrier protein] + acyl carrier protein + Carbon dioxide in the cytosol. 3-oxoacyl-[acyl-carrier-protein] synthase (n-C8:0) (EC 2.3.1.41), encoded by WWO_RS08480 and WWO_RS08475.
- 3-Oxooctanoyl-[acyl-carrier protein] + proton + Nicotinamide adenine dinucleotide phosphate - reduced <-> (R)-3-Hydroxyoctanoyl-[acyl-carrier protein] + Nicotinamide adenine dinucleotide phosphate in the cytosol. 3-oxoacyl-[acyl-carrier-protein] reductase (n-C8:0) (EC 1.1.1.100), encoded by WWO_RS09700.
- (R)-3-Hydroxyoctanoyl-[acyl-carrier protein] -> Water + trans-Oct-2-enoyl-[acyl-carrier protein] in the cytosol. 3-hydroxyacyl-[acyl-carrier-protein] dehydratase (n-C8:0) (EC 4.2.1.59), no gene assigned.
- proton + Nicotinamide adenine dinucleotide - reduced + trans-Oct-2-enoyl-[acyl-carrier protein] -> Nicotinamide adenine dinucleotide + Octanoyl-ACP (n-C8:0ACP) in the cytosol. enoyl-[acyl-carrier-protein] reductase (NADH) (n-C8:0) (EC 1.3.1.9), encoded by WWO_RS08610.
- proton + Malonyl-[acyl-carrier protein] + Octanoyl-ACP (n-C8:0ACP) -> 3-Oxodecanoyl-[acyl-carrier protein] + acyl carrier protein + Carbon dioxide in the cytosol. 3-oxoacyl-[acyl-carrier-protein] synthase (n-C10:0) (EC 2.3.1.41), encoded by WWO_RS08475 and WWO_RS08480.
- 3-Oxodecanoyl-[acyl-carrier protein] + proton + Nicotinamide adenine dinucleotide phosphate - reduced <-> (R)-3-Hydroxydecanoyl-[acyl-carrier protein] + Nicotinamide adenine dinucleotide phosphate in the cytosol. 3-oxoacyl-[acyl-carrier-protein] reductase (n-C10:0) (EC 1.1.1.100), encoded by WWO_RS09700.
- (R)-3-Hydroxydecanoyl-[acyl-carrier protein] -> Water + trans-Dec-2-enoyl-[acyl-carrier protein] in the cytosol. 3-hydroxyacyl-[acyl-carrier-protein] dehydratase (n-C10:0) (EC 4.2.1.59), no gene assigned.
- proton + Nicotinamide adenine dinucleotide - reduced + trans-Dec-2-enoyl-[acyl-carrier protein] -> Decanoyl-ACP (n-C10:0ACP) + Nicotinamide adenine dinucleotide in the cytosol. enoyl-[acyl-carrier-protein] reductase (NADH) (n-C10:0) (EC 1.3.1.9), encoded by WWO_RS08610.
- Decanoyl-ACP (n-C10:0ACP) + proton + Malonyl-[acyl-carrier protein] -> 3-Oxododecanoyl-[acyl-carrier protein] + acyl carrier protein + Carbon dioxide in the cytosol. 3-oxoacyl-[acyl-carrier-protein] synthase (n-C12:0) (EC 2.3.1.41), encoded by WWO_RS08475 and WWO_RS08480.
- 3-Oxododecanoyl-[acyl-carrier protein] + proton + Nicotinamide adenine dinucleotide phosphate - reduced <-> (R)-3-Hydroxydodecanoyl-[acyl-carrier protein] + Nicotinamide adenine dinucleotide phosphate in the cytosol. 3-oxoacyl-[acyl-carrier-protein] reductase (n-C12:0) (EC 1.1.1.100), encoded by WWO_RS09700.
- (R)-3-Hydroxydodecanoyl-[acyl-carrier protein] -> Water + trans-Dodec-2-enoyl-[acyl-carrier protein] in the cytosol. 3-hydroxyacyl-[acyl-carrier-protein] dehydratase (n-C12:0) (EC 4.2.1.59), no gene assigned.
- proton + Nicotinamide adenine dinucleotide - reduced + trans-Dodec-2-enoyl-[acyl-carrier protein] -> Dodecanoyl-ACP (n-C12:0ACP) + Nicotinamide adenine dinucleotide in the cytosol. enoyl-[acyl-carrier-protein] reductase (NADH) (n-C12:0) (EC 1.3.1.9), encoded by WWO_RS08610.
- Dodecanoyl-ACP (n-C12:0ACP) + proton + Malonyl-[acyl-carrier protein] -> 3-Oxotetradecanoyl-[acyl-carrier protein] + acyl carrier protein + Carbon dioxide in the cytosol. 3-oxoacyl-[acyl-carrier-protein] synthase (n-C14:0) (EC 2.3.1.41), encoded by WWO_RS08480 and WWO_RS08475.
- 3-Oxotetradecanoyl-[acyl-carrier protein] + proton + Nicotinamide adenine dinucleotide phosphate - reduced <-> (R)-3-Hydroxytetradecanoyl-[acyl-carrier protein] + Nicotinamide adenine dinucleotide phosphate in the cytosol. 3-oxoacyl-[acyl-carrier-protein] reductase (n-C14:0) (EC 1.1.1.100), encoded by WWO_RS09700.
- (R)-3-Hydroxytetradecanoyl-[acyl-carrier protein] -> Water + trans-Tetradec-2-enoyl-[acyl-carrier protein] in the cytosol. 3-hydroxyacyl-[acyl-carrier-protein] dehydratase (n-C14:0) (EC 4.2.1.59), no gene assigned.
- proton + Nicotinamide adenine dinucleotide - reduced + trans-Tetradec-2-enoyl-[acyl-carrier protein] -> Myristoyl-ACP (n-C14:0ACP) + Nicotinamide adenine dinucleotide in the cytosol. enoyl-[acyl-carrier-protein] reductase (NADH) (n-C14:0) (EC 1.3.1.9), encoded by WWO_RS08610.
- proton + Malonyl-[acyl-carrier protein] + Myristoyl-ACP (n-C14:0ACP) -> 3-Oxohexadecanoyl-[acyl-carrier protein] + acyl carrier protein + Carbon dioxide in the cytosol. 3-oxoacyl-[acyl-carrier-protein] synthase (n-C16:0) (EC 2.3.1.41), encoded by WWO_RS08475 and WWO_RS08480.
- 3-Oxohexadecanoyl-[acyl-carrier protein] + proton + Nicotinamide adenine dinucleotide phosphate - reduced <-> R-3-hydroxypalmitoyl-[acyl-carrier protein] + Nicotinamide adenine dinucleotide phosphate in the cytosol. 3-oxoacyl-[acyl-carrier-protein] reductase (n-C16:0) (EC 1.1.1.100), encoded by WWO_RS09700.
- R-3-hydroxypalmitoyl-[acyl-carrier protein] -> Water + trans-Hexadec-2-enoyl-[acyl-carrier protein] in the cytosol. 3-hydroxyacyl-[acyl-carrier-protein] dehydratase (n-C16:0) (EC 4.2.1.59), no gene assigned.
- proton + Nicotinamide adenine dinucleotide - reduced + trans-Hexadec-2-enoyl-[acyl-carrier protein] -> Nicotinamide adenine dinucleotide + Palmitoyl-ACP (n-C16:0ACP) in the cytosol. enoyl-[acyl-carrier-protein] reductase (NADH) (n-C16:0) (EC 1.3.1.9), encoded by WWO_RS08610.
- proton + Malonyl-[acyl-carrier protein] + Palmitoyl-ACP (n-C16:0ACP) -> 3-Oxooctadecanoyl-[acyl-carrier protein] + acyl carrier protein + Carbon dioxide in the cytosol. 3-oxoacyl-[acyl-carrier-protein] synthase (n-C18:0) (EC 2.3.1.41), encoded by WWO_RS08480 and WWO_RS08475.
- 3-Oxooctadecanoyl-[acyl-carrier protein] + proton + Nicotinamide adenine dinucleotide phosphate - reduced <-> (R)-3-Hydroxyoctadecanoyl-[acyl-carrier protein] + Nicotinamide adenine dinucleotide phosphate in the cytosol. 3-oxoacyl-[acyl-carrier-protein] reductase (n-C18:0) (EC 1.1.1.100), encoded by WWO_RS09700.
- (R)-3-Hydroxyoctadecanoyl-[acyl-carrier protein] -> Water + trans-octadec-2-enoyl-[acyl-carrier protein] in the cytosol. 3-hydroxyacyl-[acyl-carrier-protein] dehydratase (n-C18:0) (EC 4.2.1.59), no gene assigned.
- proton + Nicotinamide adenine dinucleotide - reduced + trans-octadec-2-enoyl-[acyl-carrier protein] -> Nicotinamide adenine dinucleotide + Octadecanoyl-ACP (n-C18:0ACP) in the cytosol. enoyl-[acyl-carrier-protein] reductase (NADH) (n-C18:0) (EC 1.3.1.9), encoded by WWO_RS08610.

Genes: WWO_RS09700, WWO_RS08475, WWO_RS08480, WWO_RS04655, WWO_RS15215, WWO_RS08610, WWO_RS04935, WWO_RS06690, WWO_RS04675, WWO_RS04945, WWO_RS15520